Pathway: ABC transporters - Mannheimia haemolytica D171
KEGG pathway mham02010
Organism: Mannheimia haemolytica D171 (Prokaryotes > Bacteria > other Gammaproteobacteria > Mannheimia)
Projected from a reference pathway through KEGG orthologs, so not all of it need apply to this organism.
Class: Environmental Information Processing > Membrane transport

The ATP-binding cassette (ABC) transporters form one of the largest known protein families, and are widespread in bacteria, archaea, and eukaryotes. They couple ATP hydrolysis to active transport of a wide variety of substrates such as ions, sugars, lipids, sterols, peptides, proteins, and drugs. The structure of a prokaryotic ABC transporter usually consists of three components; typically two integral membrane proteins each having six transmembrane segments, two peripheral proteins that bind and hydrolyze ATP, and a periplasmic (or lipoprotein) substrate-binding protein. Many of the genes for the three components form operons as in fact observed in many bacterial and archaeal genomes. On the other hand, in a typical eukaryotic ABC transporter, the membrane spanning protein and the ATP-binding protein are fused, forming a multi-domain protein with the membrane-spanning domain (MSD) and the nucleotide-binding domain (NBD).

Interactions and regulation (reference wiring, genes placed by orthology):
- Orthophosphate is linked to the complex of J450_01120 [pstB] + J450_01115 [pstA] + J450_01110 [pstC] + J450_01105 [pstS] (relation type not given).
- Capsular polysaccharide is linked to the complex of J450_07020 [kpsM] + J450_07025 [kpsT] + J450_07015 [kpsE] (relation type not given).
- L-Arginine is linked to the complex of J450_03400 [artP] + J450_03390 [artQ] + artM + J450_03395 [artI]/J450_07650 [artI] (relation type not given).
- Spermidine/Putrescine is linked to the complex of J450_03795 [potA] + potB + potC + potD (relation type not given).
- Thiamine is linked to the complex of thiQ + J450_08840 [thiP] + tbpA (relation type not given).
- Fe3+ is linked to the complex of fbpC/J450_02185 [afuC] + J450_02180 [afuB]/J450_07945 [afuB] + J450_02175 [afuA]/J450_07950 [afuA]/J450_10335 [afuA] (relation type not given).
- Molybdate is linked to the complex of J450_06550 [modF] + J450_10125 [modC] + modB + J450_10115 [modA] (relation type not given).
- L-Cystine is linked to the complex of J450_05605 [tcyC] + J450_05600 [tcyB] + J450_05595 [tcyA] (relation type not given).
- Lipoprotein is linked to the complex of J450_04275 [lolD] + J450_04270 [lolC_E_F]/J450_04280 [lolC_E_F] (relation type not given).
- Heme is linked to the complex of J450_06810 [ccmA] + J450_06805 [ccmB] + J450_06800 [ccmC] (relation type not given).
- Maltose/Maltodextrin is linked to the complex of J450_03645 [malK] + malG + malF + malE (relation type not given).
- Galactose oligosaccharide/Cyclomaltodextrin/Maltodextrin is linked to J450_03645 [malK] (relation type not given).
- L-Valine/L-Leucine/L-Isoleucine is linked to J450_00905 [livK] (relation type not given).
- Mannitol/D-Sorbitol is linked to J450_03645 [malK] (relation type not given).
- D-Methionine is linked to the complex of metN + J450_10290 [metI] + metQ/J450_10295 [metQ]/J450_10300 [metQ] (relation type not given).
- Oligopeptide is linked to the complex of J450_03820 [oppF] + J450_03815 [oppC] + oppB + J450_09420 [oppA] (relation type not given).
- Dipeptide/Heme/5-Aminolevulinate is linked to the complex of dppF + dppD + J450_06830 [dppC] + J450_06825 [dppB] + J450_06820 [dppA]/J450_07230 [dppA]/J450_08385 [dppA] (relation type not given).
- alpha,alpha-Trehalose/Maltose is linked to J450_03645 [malK] (relation type not given).
- Phospholipid is linked to the complex of J450_09640 [mlaF] + J450_09645 [mlaE] + J450_09655 [mlaC] + J450_09650 [mlaD] + J450_09660 [mlaB] (relation type not given).
- Fe(III)hydroxamate is linked to the complex of J450_09795 [fhuD] + J450_09790 [fhuB] + J450_09800 [fhuC] (relation type not given).
- Zinc cation is linked to the complex of znuC + znuB + znuA (relation type not given).
- Fe2+/Manganese is linked to the complex of J450_09510 [sitD] + J450_09505 [sitC] + J450_09515 [sitA] (relation type not given).
- Methyl beta-D-galactoside is linked to the complex of J450_08340 [mglA] + mglC + J450_08325 [mglB]/J450_08335 [mglB] (relation type not given).
- D-Xylose is linked to the complex of J450_07550 [xylG] + J450_07545 [xylH] + xylF (relation type not given).
- AI-2/D-Ribose/D-Xylose is linked to the complex of J450_07115 [rbsA]/J450_07340 [rbsA]/J450_09190 [rbsA] + rbsC/J450_07110 [rbsC]/J450_07335 [rbsC] + J450_07105 [rbsB]/J450_07330 [rbsB]/J450_09200 [rbsB] (relation type not given).
- Biotin is linked to J450_04255 [bioY] (relation type not given).
- Biotin is linked to J450_04255 [bioY] (relation type not given).
- myo-Inositol is linked to the complex of J450_08115 [iatA] + J450_08120 [iatP] + J450_08110 [ibpA] (relation type not given).

Genes:
- J450_10115: molybdate-binding protein [K02020]
- modB (J450_10120): molybdate ABC transporter permease [K02018]
- J450_10125: molybdenum ABC transporter ATP-binding protein [K02017; EC 7.3.2.5]
- J450_06550: molybdenum ABC transporter ATP-binding protein [K05776]
- J450_02175: iron ABC transporter substrate-binding protein [K02012]
- J450_07950: hypothetical protein [K02012]
- J450_10335: iron ABC transporter substrate-binding protein [K02012]
- J450_02180: iron ABC transporter permease [K02011]
- J450_07945: iron ABC transporter permease [K02011]
- J450_02185: ABC transporter [K02010; EC 7.2.2.7]
- fbpC (J450_07940): sugar ABC transporter [K02010; EC 7.2.2.7]
- tbpA (J450_03535): thiamine ABC transporter substrate-binding protein [K02064]
- J450_08840: thiamine transporter [K02063]
- thiQ (J450_08835): thiamine ABC transporter ATP-binding protein [K02062; EC 7.6.2.15]
- potD (J450_11195): putrescine/spermidine ABC transporter substrate-binding protein [K11069]
- potC (J450_03805): putrescine/spermidine ABC transporter permease [K11070]
- potB (J450_03800): putrescine/spermidine ABC transporter permease [K11071]
- J450_03795: spermidine/putrescine ABC transporter ATP-binding protein [K11072; EC 7.6.2.11]
- malE (J450_03650): sugar ABC transporter substrate-binding protein [K10108]
- malF (J450_03655): maltose transporter membrane protein [K10109]
- malG (J450_03660): maltose transporter permease [K10110]
- J450_03645: sugar ABC transporter ATP-binding protein [K10111; EC 7.5.2.-]
- J450_09655: hypothetical protein [K07323]
- J450_09650: toluene ABC transporter substrate-binding protein [K02067]
- J450_09645: ABC transporter permease [K02066]
- J450_09660: hypothetical protein [K07122]
- J450_09640: toluene ABC transporter ATP-binding protein [K02065]
- J450_07105: hypothetical protein [K10439]
- J450_07330: LacI family transcriptional regulator [K10439]
- J450_09200: D-ribose transporter subunit RbsB [K10439]
- J450_07110: ABC transporter permease [K10440]
- J450_07335: sugar ABC transporter permease [K10440]
- rbsC (J450_09195): ribose ABC transporter permease [K10440]
- J450_07115: sugar ABC transporter ATPase [K10441; EC 7.5.2.7]
- J450_07340: D-ribose transporter ATP binding protein [K10441; EC 7.5.2.7]
- J450_09190: D-ribose transporter ATP binding protein [K10441; EC 7.5.2.7]
- J450_09185: D-ribose pyranase [K06726; EC 5.4.99.62]
- J450_08325: methyl-galactoside ABC transporter substrate-binding protein [K10540]
- J450_08335: methyl-galactoside ABC transporter substrate-binding protein [K10540]
- mglC (J450_08345): beta-methylgalactoside transporter [K10541]
- J450_08340: D-ribose transporter ATP binding protein [K10542; EC 7.5.2.11]
- xylF (J450_07555): xylose ABC transporter substrate-binding protein [K10543]
- J450_07545: xylose ABC transporter permease [K10544]
- J450_07550: xylose ABC transporter ATP-binding protein [K10545; EC 7.5.2.10]
- J450_08110: sugar ABC transporter substrate-binding protein [K17208]
- J450_08120: sugar ABC transporter permease [K17209]
- J450_08115: asparaginase [K17210]
- J450_01105: phosphate ABC transporter substrate-binding protein [K02040]
- J450_01110: phosphate ABC transporter permease [K02037]
- J450_01115: phosphate ABC transporter permease [K02038]
- J450_01120: phosphate ABC transporter ATP-binding protein [K02036; EC 7.3.2.1]
- J450_03395: arginine ABC transporter substrate-binding protein [K09997]
- J450_07650: arginine ABC transporter substrate-binding protein [K09997]
- artM (J450_03385): arginine transporter permease subunit ArtM [K09998]
- J450_03390: arginine transporter permease subunit ArtQ [K09999]
- J450_03400: arginine ABC transporter ATP-binding protein [K10000; EC 7.4.2.1]
- J450_05595: amino acid ABC transporter substrate-binding protein [K02424]
- J450_05600: cysteine ABC transporter permease [K10009]
- J450_05605: ABC transporter [K10010; EC 7.4.2.1]
- J450_00905: amino acid ABC transporter [K01999]
- J450_10295: membrane protein [K02073]
- J450_10300: membrane protein [K02073]
- metQ (J450_10305): methionine ABC transporter substrate-binding protein [K02073]
- J450_10290: methionine ABC transporter permease [K02072]
- metN (J450_10285): methionine ABC transporter ATP-binding protein [K02071]
- J450_09420: ABC transporter substrate-binding protein [K15580]
- oppB (J450_03810): peptide ABC transporter permease [K15581]
- J450_03815: peptide ABC transporter permease [K15582]
- J450_03820: peptide ABC transporter ATPase [K10823, K15583]
- J450_06820: peptide transporter [K12368]
- J450_07230: peptide ABC transporter substrate-binding protein [K12368]
- J450_08385: peptide ABC transporter substrate-binding protein [K12368]
- J450_06825: peptide ABC transporter permease [K12369]
- J450_06830: peptide ABC transporter [K12370]
- dppD (J450_06835): peptide ABC transporter ATP-binding protein [K12371]
- dppF (J450_06840): peptide ABC transporter ATP-binding protein [K12372]
- J450_01450: peptide ABC transporter substrate-binding protein [K19226]
- J450_01445: peptide ABC transporter permease [K19227]
- J450_01440: peptide ABC transporter ATP-binding protein [K19229]
- J450_03290: peptide ABC transporter ATP-binding protein [K19230]
- J450_09795: iron ABC transporter substrate-binding protein [K23227]
- J450_09790: ferrichrome transport permease [K23228]
- J450_09800: ABC transporter [K10829; EC 7.2.2.16]
- znuA (J450_04815): zinc ABC transporter substrate-binding protein [K09815]
- znuB (J450_11995): zinc transporter [K09816]
- znuC (J450_01515): zinc transporter [K09817; EC 7.2.2.20]
- J450_09515: periplasmic chelated iron-binding protein yfeA [K11604]
- J450_09505: membrane protein [K11605]
- J450_09510: iron ABC transporter permease [K11606]
- J450_04255: biotin carboxyl carrier protein [K03523]
- J450_07015: capsule polysaccharide transporter [K10107]
- J450_07020: sugar ABC transporter permease [K09688]
- J450_07025: ATP-binding protein [K09689; EC 7.6.2.12]
- J450_04270: transporter [K09808]
- J450_04280: lipoprotein-releasing system transmembrane protein LolC [K09808]
- J450_04275: ABC transporter ATP-binding protein [K09810; EC 7.6.2.-]
- J450_06795: hemagglutination activity protein [K02196]
- J450_06800: heme ABC transporter permease [K02195]
- J450_06805: heme ABC transporter permease [K02194]
- J450_06810: cytochrome [K02193; EC 7.6.2.5]
